One subsystem of Negativibacillus_faecipullorum_corn_gapFilled_adapted (ParkinsonLab/Chicken_microbiome), a genome-scale metabolic model of an organism or community that the file does not name: 13 reactions and 2 genes.

1. ATP:2'-deoxy-5-hydroxymethylcytidine-5'-diphosphate phosphotransferase, EC 2.7.4.6
   ATP + 2'-Deoxy-5-hydroxymethylcytidine-5'-diphosphate <-> ADP + 2'-Deoxy-5-hydroxymethylcytidine-5'-triphosphate  (cytosol)
   Genes: k141_1648_5074_4448

2. ATP:UDP phosphotransferase, EC 2.7.4.6
   ATP + UDP <-> ADP + UTP  (cytosol)
   Genes: k141_1648_5074_4448

3. ATP:GDP phosphotransferase, EC 2.7.4.6
   ATP + GDP <-> ADP + GTP  (cytosol)
   Genes: k141_1648_5074_4448

4. ATP:nucleoside-diphosphate phosphotransferase, EC 2.7.4.6
   ATP + NDP <-> ADP + NTP  (cytosol)
   Genes: k141_1648_5074_4448

5. ATP:CDP phosphotransferase, EC 2.7.4.6
   ATP + CDP <-> ADP + CTP  (cytosol)
   Genes: k141_1648_5074_4448

6. ATP:IDP phosphotransferase, EC 2.7.4.6
   ATP + IDP <-> ADP + ITP  (cytosol)
   Genes: k141_1648_5074_4448

7. ATP:dADP phosphotransferase, EC 2.7.4.6
   ATP + dADP <-> ADP + dATP  (cytosol)
   Genes: k141_1648_5074_4448

8. ATP:dGDP phosphotransferase, EC 2.7.4.6
   ATP + dGDP <-> ADP + dGTP  (cytosol)
   Genes: k141_1648_5074_4448

9. ATP:dTDP phosphotransferase, EC 2.7.4.6
   ATP + dTDP <-> ADP + TTP  (cytosol)
   Genes: k141_1648_5074_4448

10. ATP:dCDP phosphotransferase, EC 2.7.4.6
   ATP + dCDP <-> ADP + dCTP  (cytosol)
   Genes: k141_1648_5074_4448

11. ATP:dUDP phosphotransferase, EC 2.7.4.6
   ATP + dUDP <-> ADP + dUTP  (cytosol)
   Genes: k141_1648_5074_4448

12. ATP:dIDP phosphotransferase, EC 2.7.4.6
   ATP + dIDP <-> ADP + dITP  (cytosol)
   Genes: k141_1648_5074_4448

13. ATP:deoxynucleoside-phosphate phosphotransferase, EC 2.7.4.25, 2.7.4.14, 2.7.4.13
   ATP + Deoxynucleoside phosphate <-> ADP + Deoxynucleoside diphosphate  (cytosol)
   Genes: k141_1249_1895_2503

Subsystem: pyrimidine deoxyribonucleotide phosphorylation